267747.3 (emmamglass/PATHGENN): Biotin metabolism
Organism: Cutibacterium acnes KPA171202
6 reactions and 7 genes.
The model file names no subsystems; reactions are grouped by the subsystem or pathway that their identifiers have in BiGG, VMH, KEGG or MetaCyc, so a group may be only a fragment of its pathway.
Gene identifiers with a prefix, such as wci:WS105_0555, appear to be sequence matches in KEGG and can belong to other species.

1. Biotin:CoA ligase (AMP-forming) (rxn00792_c), EC 6.2.1.11, 6.3.4.10, 6.3.4.11
   BIOT + ATP -> Biotinyl-5-AMP + PPi  (cytosol)
   Genes: wci:WS105_0555 or pac:PPA1705

2. Biotinyl-5'-AMP:apo-[carboxylase] ligase (AMP-forming) (rxn06864_c), EC 6.3.4.10, 6.3.4.11, 6.3.4.15
   Apo-[carboxylase] + Biotinyl-5-AMP <-> Holo-[carboxylase] + AMP + 2 H+  (cytosol)
   Genes: wci:WS105_0555 or pac:PPA1705

3. 6-Carboxyhexanoyl-Coa:L-Alanine C-Carboxyhexanoyltransferase (Decarboxylating) (rxn02297_c), EC 2.3.1.47
   Pimeloyl-CoA + L-Alanine + H+ <-> 8-Amino-7-oxononanoate + CoA + CO2  (cytosol)
   Genes: pac:PPA1866

4. 7,8-diaminonanoate transaminase (rxn27779_c), EC 2.6.1.62
   S-Adenosyl-L-methionine + 8-Amino-7-oxononanoate <-> 7-8-Diaminononanoate + S-Adenosyl-4-methylthio-2-oxobutanoate  (cytosol)
   Genes: pac:PPA0967

5. 7,8-Diaminononanoate:carbon-dioxide cyclo-ligase (rxn27785_c), EC 6.3.3.3
   ATP + CO2 + 7-8-Diaminononanoate -> Dethiobiotin + ADP + Phosphate + 3 H+  (cytosol)
   Genes: sgl:SG1466 or pac:PPA0968

6. S-Adenosyl-L-Methionine:Malonyl-Coa O-Methyltransferase (rxn16385_c), EC 2.1.1.197
   S-Adenosyl-L-methionine + Malonyl-CoA <-> Malonyl-CoA methyl ester + S-Adenosyl-homocysteine  (cytosol)
   Genes: thk:CCZ27_11355

Genes: wci:WS105_0555, pac:PPA1705, pac:PPA1866, pac:PPA0967, sgl:SG1466, pac:PPA0968, thk:CCZ27_11355